Nitrogen metabolism - Serratia sp. SCBI
KEGG pathway sers00910
Organism: Serratia sp. SCBI (Prokaryotes > Bacteria > Enterobacteria > Serratia)
Derived from the reference map by orthology, which does not show that the pathway is active here.
Class: Metabolism > Energy metabolism

The biological process of the nitrogen cycle is a complex interplay among different microorganisms catalyzing different reactions, where nitrogen is found in various oxidation states ranging from +5 in nitrate to -3 in ammonia. The core nitrogen cycle involves four reduction pathways and two oxidation pathways. Nitrogen fixation is the process of reducing atmospheric molecular nitrogen to ammonia, a biologically useful reduced form incorporated into amino acids and other vital compounds. The ability of fixing atmospheric nitrogen by the nitrogenase enzyme complex is present in restricted prokaryotes (diazotrophs). The other reduction pathways are assimilatory nitrate reduction and dissimilatory nitrate reduction both for conversion to ammonia, and denitrification. Denitrification is a respiration in which nitrate or nitrite is reduced as a terminal electron acceptor under low oxygen or anoxic conditions, producing gaseous nitrogen compounds (N2, NO and N2O) to the atmosphere. The two oxidation pathways are nitrification and anaerobic ammonium oxidation (anammox). Nitrification is the oxidation of ammonia (NH3) with oxygen into nitrite followed by the oxidation of nitrite into nitrate. The first step is performed by ammonia-oxidizing microorganisms (e.g., Nitrosomonas and Nitrosococcus) and the second step by nitrite-oxidizing microorganisms (e.g., Nitrobacter). Anammox is a biochemical process of oxidizing ammonium (NH4+) into dinitrogen gas (N2) using nitrite as an electron acceptor. It occurs in the anammoxosome, a membrane bound compartment inside the cytoplasm, of anammox bacteria (e.g., Planctomycetes).

## Dissimilatory nitrate reduction, nitrate => ammonia (module M00530, complete in this genome)
1) Nitrate => Nitrite. Nitrite + Acceptor + H2O <=> Nitrate + Reduced acceptor (R00798, EC 1.7.99.-). Catalysed by nitrate reductase / nitrite oxidoreductase, alpha subunit: SERRSCBI_13620; nitrate reductase / nitrite oxidoreductase, beta subunit: SERRSCBI_13615; nitrate reductase gamma subunit: SERRSCBI_13605. Alternatively: Nitrate + Hydroquinone <=> Nitrite + Quinone + H2O (R09497, EC 1.7.5.1). Catalysed by nitrate reductase / nitrite oxidoreductase, alpha subunit: SERRSCBI_13620; nitrate reductase / nitrite oxidoreductase, beta subunit: SERRSCBI_13615; nitrate reductase gamma subunit: SERRSCBI_13605.
2) Nitrite => Ammonia. Ammonia + 3 NAD+ + 2 H2O <=> Nitrite + 3 NADH + 3 H+ (R00787, EC 1.7.1.15). Catalysed by nitrite reductase (NADH) large subunit: SERRSCBI_22005; nitrite reductase (NADH) small subunit: nirD (SERRSCBI_22010).

## Further reactions
Ammonia => L-Glutamine. ATP + L-Glutamate + Ammonia <=> ADP + Orthophosphate + L-Glutamine (R00253, EC 6.3.1.2). Catalysed by glutamine synthetase: glnA (SERRSCBI_23270).
L-Glutamate <=> Ammonia. L-Glutamate + NAD+ + H2O <=> 2-Oxoglutarate + Ammonia + NADH + H+ (R00243, EC 1.4.1.3). Catalysed by glutamate dehydrogenase (NAD(P)+): SERRSCBI_11610.
L-Glutamate <=> Ammonia. L-Glutamate + NADP+ + H2O <=> 2-Oxoglutarate + Ammonia + NADPH + H+ (R00248, EC 1.4.1.13, 1.4.1.3, 1.4.1.4). Catalysed by glutamate dehydrogenase (NAD(P)+): SERRSCBI_11610; glutamate dehydrogenase (NADP+): SERRSCBI_22550; glutamate synthase (NADPH) large chain: gltB (SERRSCBI_20760); glutamate synthase (NADPH) small chain: gltD (SERRSCBI_20765).
L-Glutamine => L-Glutamate. 2 L-Glutamate + NADP+ <=> L-Glutamine + 2-Oxoglutarate + NADPH + H+ (R00114, EC 1.4.1.13). Catalysed by glutamate synthase (NADPH) large chain: gltB; glutamate synthase (NADPH) small chain: gltD.
CO2 => HCO3-. HCO3- + H+ <=> CO2 + H2O (R10092, EC 4.2.1.1). Catalysed by carbonic anhydrase: SERRSCBI_06900, SERRSCBI_07195, SERRSCBI_19965.
HCO3- + Cyanate => Carbamate. Cyanate + H+ + HCO3- <=> CO2 + Carbamate (R03546, EC 4.2.1.104). Catalysed by cyanate lyase: SERRSCBI_07190.
Hydroxylamine => Ammonia. Ammonia + NAD+ + H2O <=> Hydroxylamine + NADH + H+ (R00143, EC 1.7.99.1). Catalysed by hydroxylamine reductase: SERRSCBI_07995.
2-Nitropropane => Nitrite. Ethylnitronate + Oxygen + Reduced FMN <=> Acetaldehyde + Nitrite + FMN + H2O (R00025, EC 1.13.12.16). Catalysed by nitronate monooxygenase: SERRSCBI_15710.

## Other genes on the map
SERRSCBI_13695: MFS transporter, NNP family, nitrate/nitrite transporter [K02575]

## Compounds on the reference map, across all species
Oxygen; CO2; Ammonia; L-Glutamate; Formate; L-Glutamine; Nitrite; Carbamoyl phosphate; Hydroxylamine; Nitrate; HCO3-; Formamide; Nitric oxide; Nitrogen; Nitrile; Nitrous oxide; Cyanate; Carbamate; Hydrazine; Nitroalkane

## Modules complete in this genome
Dissimilatory nitrate reduction, nitrate => ammonia (M00530)

## Related pathways
Arginine biosynthesis; Alanine, aspartate and glutamate metabolism; Cyanoamino acid metabolism; Glyoxylate and dicarboxylate metabolism; Methane metabolism; Other carbon fixation pathways
